D-Glutamine and D-glutamate metabolism in an organism or community that the file does not name
Subsystem of TBepi2754_SEED_model (celawson87/reverseEcology), a genome-scale metabolic model of an organism or community that the file does not name. It holds 3 reactions and 3 genes.
The model file names no subsystems; reactions are grouped by the subsystem or pathway that their identifiers have in BiGG, VMH, KEGG or MetaCyc, so a group may be only a fragment of its pathway.

reaction | equation | compartment | EC | gene rule | PMID
L-Glutamate racemase | L-Glutamate ⇌ D-Glutamate | cytosol_0 | 5.1.1.3 | kb|g.261652.CDS.762 | -
UDP-N-acetylmuramoyl-L-alanine:D-glutamate ligase(ADP-forming) | UDP-N-acetylmuramoyl-L-alanine + D-Glutamate + ATP → H+ + Phosphate + UDP-N-acetylmuramoyl-L-alanyl-D-glutamate + ADP | cytosol_0 | 6.3.2.9 | kb|g.261652.CDS.623 | -
UDP-N-acetylmuramate:L-alanine ligase (ADP-forming) | UDP-MurNAc + ATP + L-Alanine → UDP-N-acetylmuramoyl-L-alanine + H+ + Phosphate + ADP | cytosol_0 | 6.3.2.8 | kb|g.261652.CDS.620 | -

Genes: kb|g.261652.CDS.762, kb|g.261652.CDS.620, kb|g.261652.CDS.623